Carbon fixation in photosynthetic organisms in Cereibacter sphaeroides ATCC 17025
Subsystem of KBase model GCF_000016405.1, a genome-scale metabolic model of Cereibacter sphaeroides ATCC 17025. It holds 4 reactions and 12 genes.
The model file names no subsystems; reactions are grouped by the subsystem or pathway that their identifiers have in BiGG, VMH, KEGG or MetaCyc, so a group may be only a fragment of its pathway.

- ATP + D-Ribulose5-phosphate <=> ADP + H+ + D-Ribulose 1,5-bisphosphate in the cytosol. ATP:D-ribulose-5-phosphate 1-phosphotransferase (EC 2.7.1.19), encoded by RSPH17025_RS13820 and RSPH17025_RS20460.
- H2O + CO2 + D-Ribulose 1,5-bisphosphate <=> 2 H+ + 2 3-Phosphoglycerate in the cytosol. 3-phospho-D-glycerate carboxy-lyase (dimerizing; D-ribulose-1,5-bisphosphate-forming) (EC 4.1.1.39), encoded by RSPH17025_RS20480 or (RSPH17025_RS20725 and RSPH17025_RS13810) or (RSPH17025_RS20730 and RSPH17025_RS13805).
- Sedoheptulose 1,7-bisphosphate <=> Glycerone-phosphate + D-Erythrose4-phosphate in the cytosol. Sedoheptulose 1,7-bisphosphate D-glyceraldehyde-3-phosphate-lyase (EC 4.1.2.-, 4.1.2.13), encoded by (RSPH17025_RS13815 and RSPH17025_RS20475) or RSPH17025_RS05560.
- D-fructose-6-phosphate + Glyceraldehyde3-phosphate <=> D-Xylulose5-phosphate + D-Erythrose4-phosphate in the cytosol. D-Fructose 6-phosphate:D-glyceraldehyde-3-phosphate glycolaldehyde transferase (EC 2.2.1.1), encoded by RSPH17025_RS20465 and RSPH17025_RS04520.